Cysteine and methionine metabolism - Stenotrophomonas maltophilia JV3
KEGG pathway buj00270
Organism: Stenotrophomonas maltophilia JV3 (Prokaryotes > Bacteria > other Gammaproteobacteria > Stenotrophomonas)
Genes are placed on KEGG's reference pathway by orthology. The organism may not use every step.
Class: Metabolism > Amino acid metabolism

Cysteine and methionine are sulfur-containing amino acids. Cysteine is synthesized from serine through different pathways in different organism groups. In bacteria and plants, cysteine is converted from serine (via acetylserine) by transfer of hydrogen sulfide. In animals, methionine-derived homocysteine is used as sulfur source and its condensation product with serine (cystathionine) is converted to cysteine. Cysteine is metabolized to pyruvate in multiple routes. Methionine is an essential amino acid, which animals cannot synthesize. In bacteria and plants, methionine is synthesized from aspartate. S-Adenosylmethionine (SAM), synthesized from methionine and ATP, is a methyl group donor in many important transfer reactions including DNA methylation for regulation of gene expression. SAM may also be used to regenerate methionine in the methionine salvage pathway.

## Methionine salvage pathway (module M00034, complete in this genome)
1. L-Methionine => S-Adenosyl-L-methionine. Orthophosphate + Diphosphate + S-Adenosyl-L-methionine <=> ATP + L-Methionine + H2O (R00177, EC 2.5.1.6). Catalysed by S-adenosylmethionine synthetase: BurJV3_0645.
2. S-Adenosyl-L-methionine => S-Adenosylmethioninamine. S-Adenosyl-L-methionine + H+ <=> S-Adenosylmethioninamine + CO2 (R00178, EC 4.1.1.50). Catalysed by S-adenosylmethionine decarboxylase: BurJV3_3747.
3. S-Adenosylmethioninamine => 5'-Methylthioadenosine. S-Adenosylmethioninamine + Putrescine <=> 5'-Methylthioadenosine + Spermidine (R01920, EC 2.5.1.16). Catalysed by spermidine synthase: BurJV3_3802.
4. 5'-Methylthioadenosine => 5-Methylthio-D-ribose. Reaction R01401. No gene is listed for this step.
5. 5-Methylthio-D-ribose => S-Methyl-5-thio-D-ribose 1-phosphate. Reaction R04143. No gene is listed for this step.
Alternative to steps 4-5: 5'-Methylthioadenosine => S-Methyl-5-thio-D-ribose 1-phosphate. 5'-Methylthioadenosine + Orthophosphate <=> Adenine + S-Methyl-5-thio-D-ribose 1-phosphate (R01402, EC 2.4.2.28). Catalysed by purine-nucleoside/S-methyl-5'-thioadenosine phosphorylase / adenosine deaminase: BurJV3_3192.
6. S-Methyl-5-thio-D-ribose 1-phosphate <=> S-Methyl-5-thio-D-ribulose 1-phosphate (R04420, EC 5.3.1.23). Catalysed by methylthioribose-1-phosphate isomerase: BurJV3_2591.
7. S-Methyl-5-thio-D-ribulose 1-phosphate => 2,3-Diketo-5-methylthiopentyl-1-phosphate. S-Methyl-5-thio-D-ribulose 1-phosphate <=> 2,3-Diketo-5-methylthiopentyl-1-phosphate + H2O (R07392, EC 4.2.1.109). Catalysed by methylthioribulose-1-phosphate dehydratase: BurJV3_1841.
8. 2,3-Diketo-5-methylthiopentyl-1-phosphate => 2-Hydroxy-3-keto-5-methylthiopentenyl-1-phosphate. Reaction R07393. No gene is listed for this step.
9. 2-Hydroxy-3-keto-5-methylthiopentenyl-1-phosphate => 1,2-Dihydroxy-5-(methylthio)pent-1-en-3-one. Reaction R07394. No gene is listed for this step.
Alternative to steps 8-9: 2,3-Diketo-5-methylthiopentyl-1-phosphate => 1,2-Dihydroxy-5-(methylthio)pent-1-en-3-one. 2,3-Diketo-5-methylthiopentyl-1-phosphate + H2O <=> 1,2-Dihydroxy-5-(methylthio)pent-1-en-3-one + Orthophosphate (R07395, EC 3.1.3.77). Catalysed by enolase-phosphatase E1: BurJV3_1839.
10. 1,2-Dihydroxy-5-(methylthio)pent-1-en-3-one => 4-Methylthio-2-oxobutanoic acid. 1,2-Dihydroxy-5-(methylthio)pent-1-en-3-one + Oxygen <=> 4-Methylthio-2-oxobutanoic acid + Formate (R07364, EC 1.13.11.54). Catalysed by 1,2-dihydroxy-3-keto-5-methylthiopentene dioxygenase: BurJV3_1840.
11. 4-Methylthio-2-oxobutanoic acid => L-Methionine. 4-Methylthio-2-oxobutanoic acid + L-Glutamate <=> L-Methionine + 2-Oxoglutarate (R07396, EC 2.6.1.57). Catalysed by aromatic-amino-acid transaminase: BurJV3_0020.

## Methionine degradation (module M00035, complete in this genome)
1. L-Methionine => S-Adenosyl-L-methionine. Reaction R00177 (BurJV3_0645), as in step 1 of module M00034.
2. S-Adenosyl-L-methionine => S-Adenosyl-L-homocysteine. S-Adenosyl-L-methionine + DNA cytosine <=> S-Adenosyl-L-homocysteine + 5-Methylcytosine in DNA (R04858, EC 2.1.1.37). Catalysed by DNA (cytosine-5)-methyltransferase 1: BurJV3_0208.
3. S-Adenosyl-L-homocysteine => L-Homocysteine. S-Adenosyl-L-homocysteine + H2O <=> Adenosine + L-Homocysteine (R00192, EC 3.13.2.1). Catalysed by adenosylhomocysteinase: BurJV3_0641.
4. L-Serine + L-Homocysteine => L-Cystathionine. L-Serine + L-Homocysteine <=> L-Cystathionine + H2O (R01290, EC 4.2.1.22). Catalysed by cystathionine beta-synthase: BurJV3_0508.

## Methionine biosynthesis, aspartate => homoserine => methionine (module M00017, partly present)
1. L-Aspartate => 4-Phospho-L-aspartate. ATP + L-Aspartate <=> ADP + 4-Phospho-L-aspartate (R00480, EC 2.7.2.4). Catalysed by bifunctional aspartokinase / homoserine dehydrogenase 1: BurJV3_1807; bifunctional diaminopimelate decarboxylase / aspartate kinase: BurJV3_1005.
2. 4-Phospho-L-aspartate => L-Aspartate 4-semialdehyde. L-Aspartate 4-semialdehyde + Orthophosphate + NADP+ <=> 4-Phospho-L-aspartate + NADPH + H+ (R02291, EC 1.2.1.11). Catalysed by aspartate-semialdehyde dehydrogenase: BurJV3_2880.
3. L-Aspartate 4-semialdehyde <=> L-Homoserine. L-Homoserine + NAD+ <=> L-Aspartate 4-semialdehyde + NADH + H+ (R01773, EC 1.1.1.3). Catalysed by homoserine dehydrogenase: BurJV3_3077; bifunctional aspartokinase / homoserine dehydrogenase 1: BurJV3_1807. Alternatively: L-Homoserine + NADP+ <=> L-Aspartate 4-semialdehyde + NADPH + H+ (R01775, EC 1.1.1.3). Catalysed by homoserine dehydrogenase: BurJV3_3077; bifunctional aspartokinase / homoserine dehydrogenase 1: BurJV3_1807.
4. L-Homoserine <=> O-Succinyl-L-homoserine. Succinyl-CoA + L-Homoserine <=> CoA + O-Succinyl-L-homoserine (R01777, EC 2.3.1.46). Catalysed by homoserine O-acetyltransferase/O-succinyltransferase: BurJV3_2724, BurJV3_3079.
5. O-Succinyl-L-homoserine => L-Cystathionine. O-Succinyl-L-homoserine + L-Cysteine <=> L-Cystathionine + Succinate (R03260, EC 2.5.1.48). Catalysed by cystathionine gamma-synthase: BurJV3_3078.
6. From the product of step 3: L-Homoserine => O-Phospho-L-homoserine. ATP + L-Homoserine <=> ADP + O-Phospho-L-homoserine (R01771, EC 2.7.1.39). Catalysed by homoserine kinase: BurJV3_1808.
7. O-Phospho-L-homoserine => L-Cystathionine. Reaction R13363. No gene is listed for this step.
8. L-Cystathionine => L-Homocysteine. Reaction R01286. No gene is listed for this step.
9. L-Homocysteine => L-Methionine. 5-Methyltetrahydrofolate + L-Homocysteine <=> Tetrahydrofolate + L-Methionine (R00946, EC 2.1.1.13). Catalysed by 5-methyltetrahydrofolate--homocysteine methyltransferase: BurJV3_2626, BurJV3_2627. Alternatively: 5-Methyltetrahydropteroyltri-L-glutamate + L-Homocysteine <=> Tetrahydropteroyltri-L-glutamate + L-Methionine (R04405, EC 2.1.1.14). Catalysed by 5-methyltetrahydropteroyltriglutamate--homocysteine methyltransferase: BurJV3_2084.

## Further reactions
L-Cystathionine <=> L-Cysteine. L-Cystathionine + H2O <=> L-Cysteine + Ammonia + 2-Oxobutanoate (R01001, EC 4.4.1.1). Catalysed by cystathionine gamma-lyase: BurJV3_0509.
Methanethiol => L-Methionine. O-Acetyl-L-homoserine + Methanethiol <=> L-Methionine + Acetate (R00651, EC 2.5.1.49). Catalysed by O-acetylhomoserine (thiol)-lyase: BurJV3_3175.
5'-Methylthioadenosine => 5'-S-Methyl-5'-thioinosine. 5'-Methylthioadenosine + H2O <=> 5'-S-Methyl-5'-thioinosine + Ammonia (R09660, EC 3.5.4.31). Catalysed by 5-methylthioadenosine/S-adenosylhomocysteine deaminase: BurJV3_2757.
5'-S-Methyl-5'-thioinosine => S-Methyl-5-thio-D-ribose 1-phosphate. 5'-S-Methyl-5'-thioinosine + Orthophosphate <=> Hypoxanthine + S-Methyl-5-thio-D-ribose 1-phosphate (R09668, EC 2.4.2.44). Catalysed by 5'-methylthioinosine phosphorylase: BurJV3_2996.
1,2-Dihydroxy-5-(methylthio)pent-1-en-3-one => 3-(Methylthio)propanoate. 1,2-Dihydroxy-5-(methylthio)pent-1-en-3-one + Oxygen <=> 3-(Methylthio)propanoate + Formate + CO (R07363, EC 1.13.11.53). Catalysed by 1,2-dihydroxy-3-keto-5-methylthiopentene dioxygenase: BurJV3_1840.
S-Inosyl-L-homocysteine => S-Adenosyl-L-homocysteine. S-Adenosyl-L-homocysteine + H2O <=> S-Inosyl-L-homocysteine + Ammonia (R00193, EC 3.5.4.28). Catalysed by 5-methylthioadenosine/S-adenosylhomocysteine deaminase: BurJV3_2757.
L-Homoserine => O-Acetyl-L-homoserine. Acetyl-CoA + L-Homoserine <=> CoA + O-Acetyl-L-homoserine (R01776, EC 2.3.1.31). Catalysed by homoserine O-acetyltransferase/O-succinyltransferase: BurJV3_2724, BurJV3_3079.
O-Acetyl-L-homoserine => L-Homocysteine. O-Acetyl-L-homoserine + Hydrogen sulfide <=> L-Homocysteine + Acetate (R01287, EC 2.5.1.49). Catalysed by O-acetylhomoserine (thiol)-lyase: BurJV3_3175.
O-Acetyl-L-homoserine => L-Homocysteine. O-Acetyl-L-homoserine + Thiosulfate + Thioredoxin + H+ <=> L-Homocysteine + Sulfite + Thioredoxin disulfide + Acetate (R02026). Catalysed by cystathionine gamma-synthase: BurJV3_3078; O-acetylhomoserine (thiol)-lyase: BurJV3_3175.
O-Acetyl-L-homoserine => L-Cystathionine. O-Acetyl-L-homoserine + L-Cysteine <=> L-Cystathionine + Acetate (R03217, EC 2.5.1.48). Catalysed by cystathionine gamma-synthase: BurJV3_3078.
O-Succinyl-L-homoserine => 2-Oxobutanoate. O-Succinyl-L-homoserine + H2O <=> 2-Oxobutanoate + Succinate + Ammonia (R00999, EC 2.5.1.48). Catalysed by cystathionine gamma-synthase: BurJV3_3078.
2-Oxobutanoate <=> (S)-2-Aminobutanoate. (S)-2-Aminobutanoate + 2-Oxoglutarate <=> 2-Oxobutanoate + L-Glutamate (R10991, EC 2.6.1.42). Catalysed by branched-chain amino acid aminotransferase: BurJV3_0719.
(S)-2-Aminobutanoate => gamma-L-Glutamyl-L-2-aminobutyrate. ATP + L-Glutamate + (S)-2-Aminobutanoate <=> ADP + Orthophosphate + gamma-L-Glutamyl-L-2-aminobutyrate (R10993, EC 6.3.2.2). Catalysed by glutamate---cysteine ligase: BurJV3_3435.
O-Succinyl-L-homoserine => L-Homocysteine. O-Succinyl-L-homoserine + Hydrogen sulfide <=> L-Homocysteine + Succinate (R01288, EC 2.5.1.48). Catalysed by cystathionine gamma-synthase: BurJV3_3078.
L-Cysteine <=> Pyruvate. L-Cysteine + H2O <=> Hydrogen sulfide + Pyruvate + Ammonia (R00782, EC 4.4.1.1, 4.4.1.28). Catalysed by cystathionine gamma-lyase: BurJV3_0509; L-cysteine desulfidase: BurJV3_3535.
Mercaptopyruvate => Pyruvate. Mercaptopyruvate + Thioredoxin <=> Hydrogen sulfide + Pyruvate + Thioredoxin disulfide (R03105, EC 2.8.1.2). Catalysed by thiosulfate/3-mercaptopyruvate sulfurtransferase: BurJV3_1310.
L-Cystine => Thiocysteine. L-Cystine + H2O <=> Pyruvate + Ammonia + Thiocysteine (R02408, EC 4.4.1.1). Catalysed by cystathionine gamma-lyase: BurJV3_0509.
L-Serine => Dehydroalanine. L-Serine <=> Dehydroalanine + H2O (R00590, EC 4.3.1.17). Catalysed by L-serine dehydratase: BurJV3_3075.
O-Phospho-L-serine <=> 3-Phosphonooxypyruvate. O-Phospho-L-serine + 2-Oxoglutarate <=> 3-Phosphonooxypyruvate + L-Glutamate (R04173, EC 2.6.1.52). Catalysed by phosphoserine aminotransferase: BurJV3_2553.
3-Phosphonooxypyruvate <=> 3-Phospho-D-glycerate. 3-Phospho-D-glycerate + NAD+ <=> 3-Phosphonooxypyruvate + NADH + H+ (R01513, EC 1.1.1.95). Catalysed by D-3-phosphoglycerate dehydrogenase / 2-oxoglutarate reductase: BurJV3_1846.
L-Methionine S-oxide => L-Methionine. L-Methionine + Thioredoxin disulfide + H2O <=> L-Methionine S-oxide + Thioredoxin (R02025, EC 1.8.4.14). Catalysed by L-methionine (R)-S-oxide reductase: BurJV3_0483.
(2R)-3-Sulfolactate <=> 3-Sulfopyruvate. (2R)-3-Sulfolactate + NAD+ <=> 3-Sulfopyruvate + NADH + H+ (R07136, EC 1.1.1.37). Catalysed by malate dehydrogenase: BurJV3_0796.

## Other genes on the map
BurJV3_3239: cysteine synthase

## Modules complete in this genome
Methionine degradation (M00035)
Methionine salvage pathway (M00034)
Cysteine biosynthesis, homocysteine + serine => cysteine (M00338)
